One subsystem of ecModel_batch (SysBioChalmers/EnzymeConstrained_humanModels), a genome-scale metabolic model of Homo sapiens: 235 reactions and 64 genes (part 1 of 2).

- cholesterol [endoplasmic reticulum] + H+ [endoplasmic reticulum] + NADPH [endoplasmic reticulum] + O2 [endoplasmic reticulum] + 0.034722 prot_P22680 [extracellular] => 7alpha-hydroxycholesterol [endoplasmic reticulum] + H2O [endoplasmic reticulum] + NADP+ [endoplasmic reticulum]. (No1), encoded by CYP7A1.
- 7alpha-hydroxycholesterol [endoplasmic reticulum] + NAD+ [endoplasmic reticulum] + 0.0015753 prot_Q9H2F3 [extracellular] => 7alpha-hydroxycholest-4-en-3-one [endoplasmic reticulum] + H+ [endoplasmic reticulum] + NADH [endoplasmic reticulum]. (No1), encoded by HSD3B7.
- 7alpha-hydroxycholest-4-en-3-one [endoplasmic reticulum] + H+ [endoplasmic reticulum] + NADPH [endoplasmic reticulum] + 0.0015753 prot_Q9H2F3 [extracellular] => 25-hydroxycholesterol [endoplasmic reticulum] + NADP+ [endoplasmic reticulum]. Cholest-5-Ene-3Beta, 7Alpha-Diol:NAD+ 3-Oxidoreductase Bile Acid Biosynthesis (reversible) (No1), encoded by HSD3B7.
- 25-hydroxycholesterol [endoplasmic reticulum] + H+ [endoplasmic reticulum] + NADPH [endoplasmic reticulum] + O2 [endoplasmic reticulum] + 0.0084175 prot_O75881 [extracellular] => cholest-5-ene-3beta,7alpha,25-triol [endoplasmic reticulum] + H2O [endoplasmic reticulum] + NADP+ [endoplasmic reticulum]. (No1), encoded by CYP7B1.
- 25-hydroxycholesterol [endoplasmic reticulum] + NADP+ [endoplasmic reticulum] + 0.0015753 prot_Q9H2F3 [extracellular] => 7alpha-hydroxycholest-4-en-3-one [endoplasmic reticulum] + H+ [endoplasmic reticulum] + NADPH [endoplasmic reticulum]. Cholest-5-Ene-3Beta, 7Alpha-Diol:NAD+ 3-Oxidoreductase Bile Acid Biosynthesis (No1), encoded by HSD3B7.
- 7alpha-hydroxycholesterol [endoplasmic reticulum] + NADP+ [endoplasmic reticulum] + 0.0015753 prot_Q9H2F3 [extracellular] => 7alpha-hydroxycholest-4-en-3-one [endoplasmic reticulum] + H+ [endoplasmic reticulum] + NADPH [endoplasmic reticulum]. (No1), encoded by HSD3B7.
- 5beta-cholestan-3alpha,7alpha,12alpha-triol [cytosol] + H+ [cytosol] + NADPH [cytosol] + O2 [cytosol] + 0.0038052 prot_Q02318 [extracellular] => 5beta-cholestane-3alpha,7alpha,12alpha,26-tetrol [cytosol] + H2O [cytosol] + NADP+ [cytosol]. (No1), encoded by CYP27A1.
- 5beta-cholestane-3alpha,7alpha,12alpha,26-tetrol [cytosol] + NAD+ [cytosol] + 0.0038052 prot_Q02318 [extracellular] => 3alpha,7alpha,12alpha-trihydroxy-5beta-cholestan-26-al [cytosol] + H+ [cytosol] + NADH [cytosol]. (No1), encoded by CYP27A1.
- 3alpha,7alpha,12alpha-trihydroxy-5beta-cholestan-26-al [cytosol] + H2O [cytosol] + NAD+ [cytosol] + 0.0038052 prot_Q02318 [extracellular] => 3alpha,7alpha,12alpha-trihydroxy-5beta-cholestanate [cytosol] + 2 H+ [cytosol] + NADH [cytosol]. (No1), encoded by CYP27A1.
- 3alpha,7alpha,12alpha-trihydroxy-5beta-cholestanate [cytosol] + ATP [cytosol] + CoA [cytosol] + 0.00017815 prot_Q9Y2P5 [extracellular] => 25(R)THCA-CoA [cytosol] + AMP [cytosol] + PPi [cytosol]. (No1), encoded by SLC27A5.
- 3alpha,7alpha,12alpha-trihydroxy-5beta-cholestanate [cytosol] + 2 H+ [cytosol] + NADH [cytosol] + 1.1574e-06 prot_P49189 [extracellular] => H2O [cytosol] + NAD+ [cytosol] + 3alpha,7alpha,12alpha-trihydroxy-5beta-cholestan-27-al [cytosol]. Aldehyde Dehydrogenase (NAD+) (No1), encoded by ALDH9A1.
- H2O [cytosol] + NAD+ [cytosol] + 3alpha,7alpha,12alpha-trihydroxy-5beta-cholestan-27-al [cytosol] + 7.9365e-05 prot_P49189 [extracellular] => 3alpha,7alpha,12alpha-trihydroxy-5beta-cholestanate [cytosol] + 2 H+ [cytosol] + NADH [cytosol]. Aldehyde Dehydrogenase (NAD+) (reversible) (No1), encoded by ALDH9A1.
- 3alpha,7alpha,12alpha-trihydroxy-5beta-cholestan-26-al [cytosol] + H+ [cytosol] + NADH [cytosol] + 0.0038052 prot_Q02318 [extracellular] => 5beta-cholestane-3alpha,7alpha,12alpha,27-tetraol [cytosol] + NAD+ [cytosol]. (No1), encoded by CYP27A1.
- 5beta-cholestane-3alpha,7alpha,12alpha,27-tetraol [cytosol] + H+ [cytosol] + NADPH [cytosol] + O2 [cytosol] + 0.0038052 prot_Q02318 [extracellular] => 5beta-cholestane-3alpha,7alpha,12alpha,27,27-pentaol [cytosol] + H2O [cytosol] + NADP+ [cytosol]. (No1), encoded by CYP27A1.
- 5beta-cholestane-3alpha,7alpha,12alpha,27-tetraol [cytosol] + NAD+ [cytosol] + 0.0038052 prot_Q02318 [extracellular] => 3alpha,7alpha,12alpha-trihydroxy-5beta-cholestan-26-al [cytosol] + H+ [cytosol] + NADH [cytosol]. (reversible) (No1), encoded by CYP27A1.
- 3alpha,7alpha,12alpha-trihydroxy-5beta-cholestanate [endoplasmic reticulum] + ATP [endoplasmic reticulum] + CoA [endoplasmic reticulum] + 0.00017815 prot_Q9Y2P5 [extracellular] => 25(R)THCA-CoA [endoplasmic reticulum] + AMP [endoplasmic reticulum] + PPi [endoplasmic reticulum]. (No1), encoded by SLC27A5.
- 3alpha,7alpha,12alpha-trihydroxy-5beta-cholestanate [peroxisome] + ATP [peroxisome] + CoA [peroxisome] + 0.00017815 prot_Q9Y2P5 [extracellular] => 25(R)THCA-CoA [peroxisome] + AMP [peroxisome] + PPi [peroxisome]. (No1), encoded by SLC27A5.
- 25(R)THCA-CoA [peroxisome] + 4.5612e-06 prot_Q9UHK6 [extracellular] => 25(S)THCA-CoA [peroxisome]. (No1), encoded by AMACR.
- 25(S)THCA-CoA + FADH2 + O2 => pmet_HMR_1638 in the peroxisome. (arm), encoded by ACOX3 or ACOX1.
- 12.8601 prot_O15254 [extracellular] + pmet_HMR_1638 [peroxisome] => 3alpha,7alpha,12alpha-trihydroxy-5beta-cholest-24-enoyl-CoA [peroxisome] + FAD [peroxisome] + 2 H2O [peroxisome]. (No1), encoded by ACOX3.
- 3alpha,7alpha,12alpha-trihydroxy-5beta-cholest-24-enoyl-CoA [peroxisome] + H2O [peroxisome] + 3.858e-09 prot_Q08426 [extracellular] + 3.858e-09 prot_P09110 [extracellular] + 3.858e-09 prot_P51659 [extracellular] => (24R,25R)3alpha,7alpha,12alpha,24-tetrahydroxy-5beta-cholestanoyl-CoA [peroxisome]. (No1), encoded by ACAA1 and EHHADH and HSD17B4.
- (24R,25R)3alpha,7alpha,12alpha,24-tetrahydroxy-5beta-cholestanoyl-CoA [peroxisome] + NAD+ [peroxisome] + 1.5288e-07 prot_Q08426 [extracellular] + 1.5288e-07 prot_P09110 [extracellular] + 1.5288e-07 prot_P51659 [extracellular] => 3alpha,7alpha,12alpha-trihydroxy-5beta-24-oxocholestanoyl-CoA [peroxisome] + H+ [peroxisome] + NADH [peroxisome]. (No1), encoded by ACAA1 and EHHADH and HSD17B4.
- 3alpha,7alpha,12alpha-trihydroxy-5beta-24-oxocholestanoyl-CoA + CoA => pmet_HMR_1652 in the peroxisome. (arm), encoded by ACAA1 or SCP2.
- 1.8769e-05 prot_P09110 [extracellular] + pmet_HMR_1652 [peroxisome] => choloyl-CoA [peroxisome] + propanoyl-CoA [peroxisome]. (No1), encoded by ACAA1.
- choloyl-CoA [peroxisome] + H2O [peroxisome] + 1.5964e-07 prot_O14734 [extracellular] => cholate [peroxisome] + CoA [peroxisome] + H+ [peroxisome]. (No1), encoded by ACOT8.
- 9.4162e-06 prot_P22307 [extracellular] + pmet_HMR_1652 [peroxisome] => choloyl-CoA [peroxisome] + propanoyl-CoA [peroxisome]. (No2), encoded by SCP2.
- 3alpha,7alpha,12alpha-trihydroxy-5beta-cholest-24-enoyl-CoA [peroxisome] + H+ [peroxisome] + NADPH [peroxisome] + O2 [peroxisome] + 1.4172e-06 prot_P51659 [extracellular] => 3alpha,7alpha,12alpha-trihydroxy-5beta-24-oxocholestanoyl-CoA [peroxisome] + H2O [peroxisome] + NADP+ [peroxisome]. Hydroxysteroid (17-Beta) Dehydrogenase 4 (No1), encoded by HSD17B4.
- 12.8601 prot_Q15067 [extracellular] + pmet_HMR_1638 [peroxisome] => 3alpha,7alpha,12alpha-trihydroxy-5beta-cholest-24-enoyl-CoA [peroxisome] + FAD [peroxisome] + 2 H2O [peroxisome]. (No2), encoded by ACOX1.
- 25(S)THCA-CoA + O2 => pmet_HMR_1639 in the peroxisome. (arm), encoded by ACOX3 or ACOX1.
- 12.8601 prot_O15254 [extracellular] + pmet_HMR_1639 [peroxisome] => 3alpha,7alpha,12alpha-trihydroxy-5beta-cholest-24-enoyl-CoA [peroxisome] + H2O2 [peroxisome]. (No1), encoded by ACOX3.
- 12.8601 prot_Q15067 [extracellular] + pmet_HMR_1639 [peroxisome] => 3alpha,7alpha,12alpha-trihydroxy-5beta-cholest-24-enoyl-CoA [peroxisome] + H2O2 [peroxisome]. (No2), encoded by ACOX1.
- 25(R)THCA-CoA [mitochondria] + 4.5612e-06 prot_Q9UHK6 [extracellular] => 25(S)THCA-CoA [mitochondria]. (No1), encoded by AMACR.
- 25(S)THCA-CoA + O2 => pmet_HMR_1637 in the mitochondria. (arm), encoded by ACOX3 or ACOX1.
- 12.8601 prot_O15254 [extracellular] + pmet_HMR_1637 [mitochondria] => 3alpha,7alpha,12alpha-trihydroxy-5beta-cholest-24-enoyl-CoA [mitochondria] + H2O2 [mitochondria]. (No1), encoded by ACOX3.
- 12.8601 prot_Q15067 [extracellular] + pmet_HMR_1637 [mitochondria] => 3alpha,7alpha,12alpha-trihydroxy-5beta-cholest-24-enoyl-CoA [mitochondria] + H2O2 [mitochondria]. (No2), encoded by ACOX1.
- 3alpha,7alpha,12alpha-trihydroxy-5beta-24-oxocholestanoyl-CoA + CoA => pmet_HMR_1653 in the mitochondria. (arm), encoded by ACAA1 or SCP2.
- 1.8769e-05 prot_P09110 [extracellular] + pmet_HMR_1653 [mitochondria] => choloyl-CoA [mitochondria] + propanoyl-CoA [mitochondria]. (No1), encoded by ACAA1.
- choloyl-CoA [mitochondria] + H2O [mitochondria] + 1.5964e-07 prot_O14734 [extracellular] => cholate [mitochondria] + CoA [mitochondria] + H+ [mitochondria]. (No1), encoded by ACOT8.
- H2O + propanoyl-CoA => pmet_HMR_3799 in the mitochondria. (arm), encoded by ACOT7 or ACOT2 or ACOT1.
- 8.4175e-07 prot_O00154 [extracellular] + pmet_HMR_3799 [mitochondria] => CoA [mitochondria] + H+ [mitochondria] + propanoate [mitochondria]. (No1), encoded by ACOT7.
- 8.4175e-07 prot_P49753 [extracellular] + pmet_HMR_3799 [mitochondria] => CoA [mitochondria] + H+ [mitochondria] + propanoate [mitochondria]. (No2), encoded by ACOT2.
- 8.4175e-07 prot_Q86TX2 [extracellular] + pmet_HMR_3799 [mitochondria] => CoA [mitochondria] + H+ [mitochondria] + propanoate [mitochondria]. (No3), encoded by ACOT1.
- 9.4162e-06 prot_P22307 [extracellular] + pmet_HMR_1653 [mitochondria] => choloyl-CoA [mitochondria] + propanoyl-CoA [mitochondria]. (No2), encoded by SCP2.
- ATP + choloyl-CoA + H2O => pmet_HMR_1659 in the cytosol. (arm), encoded by IDH3G or PDZD4 or ABCD1 or SLC6A8 or PNCK or DUSP9 or SSR4 or SRPK3 or BCAP31 or PLXNB3 or L1CAM.
- 2.8058e-05 prot_P51553 [extracellular] + pmet_HMR_1659 [cytosol] => ADP [cytosol] + choloyl-CoA [peroxisome] + H+ [cytosol] + Pi [cytosol]. (No1), encoded by IDH3G.
- pmet_HMR_1659 [cytosol] + 2.8058e-05 prot_Q76G19 [extracellular] => ADP [cytosol] + choloyl-CoA [peroxisome] + H+ [cytosol] + Pi [cytosol]. (No2), encoded by PDZD4.
- pmet_HMR_1659 [cytosol] + 2.8058e-05 prot_P33897 [extracellular] => ADP [cytosol] + choloyl-CoA [peroxisome] + H+ [cytosol] + Pi [cytosol]. (No3), encoded by ABCD1.
- pmet_HMR_1659 [cytosol] + 2.8058e-05 prot_P48029 [extracellular] => ADP [cytosol] + choloyl-CoA [peroxisome] + H+ [cytosol] + Pi [cytosol]. (No4), encoded by SLC6A8.
- pmet_HMR_1659 [cytosol] + 2.8058e-05 prot_Q6P2M8 [extracellular] => ADP [cytosol] + choloyl-CoA [peroxisome] + H+ [cytosol] + Pi [cytosol]. (No5), encoded by PNCK.
- 1.0767e-06 prot_Q99956 [extracellular] + pmet_HMR_1659 [cytosol] => ADP [cytosol] + choloyl-CoA [peroxisome] + H+ [cytosol] + Pi [cytosol]. (No6), encoded by DUSP9.
- pmet_HMR_1659 [cytosol] + 2.8058e-05 prot_P51571 [extracellular] => ADP [cytosol] + choloyl-CoA [peroxisome] + H+ [cytosol] + Pi [cytosol]. (No7), encoded by SSR4.
- pmet_HMR_1659 [cytosol] + 1.7361 prot_Q9UPE1 [extracellular] => ADP [cytosol] + choloyl-CoA [peroxisome] + H+ [cytosol] + Pi [cytosol]. (No8), encoded by SRPK3.
- pmet_HMR_1659 [cytosol] + 2.8058e-05 prot_P51572 [extracellular] => ADP [cytosol] + choloyl-CoA [peroxisome] + H+ [cytosol] + Pi [cytosol]. (No9), encoded by BCAP31.
- pmet_HMR_1659 [cytosol] + 2.8058e-05 prot_Q9ULL4 [extracellular] => ADP [cytosol] + choloyl-CoA [peroxisome] + H+ [cytosol] + Pi [cytosol]. (No10), encoded by PLXNB3.
- pmet_HMR_1659 [cytosol] + 2.8058e-05 prot_P32004 [extracellular] => ADP [cytosol] + choloyl-CoA [peroxisome] + H+ [cytosol] + Pi [cytosol]. (No11), encoded by L1CAM.
- choloyl-CoA [cytosol] + H2O [cytosol] + 1.5964e-07 prot_O14734 [extracellular] => cholate [cytosol] + CoA [cytosol] + H+ [cytosol]. (No1), encoded by ACOT8.
- cholate [cytosol] + UDP-glucuronate [cytosol] + 1.9399e-07 prot_Q9Y4X1 [extracellular] => UDP [cytosol] + Cholic acid-24glucuronide, CA-24G [cytosol]. UDP-Glucuronosyltransferase (UGT) cytosolic (cholic acid) (No1), encoded by UGT2A1.
- 5beta-cholestane-3alpha,7alpha-diol [cytosol] + H+ [cytosol] + NADPH [cytosol] + O2 [cytosol] + 0.0012801 prot_Q02318 [extracellular] => 5beta-cholestane-3alpha,7alpha,26-triol [cytosol] + H2O [cytosol] + NADP+ [cytosol]. (No1), encoded by CYP27A1.
- 5beta-cholestane-3alpha,7alpha,26-triol + NAD+ => pmet_HMR_1684_REV in the cytosol. (reversible) (arm), encoded by ADHFE1 or ADH5.
- 0.0064977 prot_Q8IWW8 [extracellular] + pmet_HMR_1684_REV [cytosol] => 3alpha,7alpha-dihydroxy-5beta-cholestan-26-al [cytosol] + H+ [cytosol] + NADH [cytosol]. (reversible) (No1), encoded by ADHFE1.
- 3alpha,7alpha-dihydroxy-5beta-cholestan-26-al + H+ + NADH => pmet_HMR_1684 in the cytosol. (arm), encoded by ADHFE1 or ADH5.
- 0.0064977 prot_Q8IWW8 [extracellular] + pmet_HMR_1684 [cytosol] => 5beta-cholestane-3alpha,7alpha,26-triol [cytosol] + NAD+ [cytosol]. (No1), encoded by ADHFE1.
- 5.4466e-07 prot_P11766 [extracellular] + pmet_HMR_1684 [cytosol] => 5beta-cholestane-3alpha,7alpha,26-triol [cytosol] + NAD+ [cytosol]. (No2), encoded by ADH5.
- 3alpha,7alpha-dihydroxy-5beta-cholestan-26-al + H2O + NAD+ => pmet_HMR_1692 in the cytosol. (arm), encoded by ALDH3A2 or ALDH2 or ALDH1B1 or ALDH9A1 or ALDH7A1.
- 7.9365e-05 prot_P51648 [extracellular] + pmet_HMR_1692 [cytosol] => 3alpha,7alpha-dihydroxy-5beta-cholestanate [cytosol] + 2 H+ [cytosol] + NADH [cytosol]. (No1), encoded by ALDH3A2.
- 3alpha,7alpha-dihydroxy-5beta-cholestanate [cytosol] + ATP [cytosol] + CoA [cytosol] + 0.00017815 prot_Q9Y2P5 [extracellular] => 25(R)DHCA-CoA [cytosol] + AMP [cytosol] + PPi [cytosol]. (No1), encoded by SLC27A5.
- 3alpha,7alpha-dihydroxy-5beta-cholestanate + 2 H+ + NADH => pmet_HMR_1692_REV in the cytosol. (reversible) (arm), encoded by ALDH3A2 or ALDH2 or ALDH1B1 or ALDH9A1 or ALDH7A1.
- 1.1574e-06 prot_P51648 [extracellular] + pmet_HMR_1692_REV [cytosol] => 3alpha,7alpha-dihydroxy-5beta-cholestan-26-al [cytosol] + H2O [cytosol] + NAD+ [cytosol]. (reversible) (No1), encoded by ALDH3A2.
- 1.1574e-06 prot_P05091 [extracellular] + pmet_HMR_1692_REV [cytosol] => 3alpha,7alpha-dihydroxy-5beta-cholestan-26-al [cytosol] + H2O [cytosol] + NAD+ [cytosol]. (reversible) (No2), encoded by ALDH2.
- 1.1574e-06 prot_P30837 [extracellular] + pmet_HMR_1692_REV [cytosol] => 3alpha,7alpha-dihydroxy-5beta-cholestan-26-al [cytosol] + H2O [cytosol] + NAD+ [cytosol]. (reversible) (No3), encoded by ALDH1B1.
- 1.1574e-06 prot_P49189 [extracellular] + pmet_HMR_1692_REV [cytosol] => 3alpha,7alpha-dihydroxy-5beta-cholestan-26-al [cytosol] + H2O [cytosol] + NAD+ [cytosol]. (reversible) (No4), encoded by ALDH9A1.
- 1.1574e-06 prot_P49419 [extracellular] + pmet_HMR_1692_REV [cytosol] => 3alpha,7alpha-dihydroxy-5beta-cholestan-26-al [cytosol] + H2O [cytosol] + NAD+ [cytosol]. (reversible) (No5), encoded by ALDH7A1.
- 7.9365e-05 prot_P05091 [extracellular] + pmet_HMR_1692 [cytosol] => 3alpha,7alpha-dihydroxy-5beta-cholestanate [cytosol] + 2 H+ [cytosol] + NADH [cytosol]. (No2), encoded by ALDH2.
- 7.9365e-05 prot_P30837 [extracellular] + pmet_HMR_1692 [cytosol] => 3alpha,7alpha-dihydroxy-5beta-cholestanate [cytosol] + 2 H+ [cytosol] + NADH [cytosol]. (No3), encoded by ALDH1B1.
- 7.9365e-05 prot_P49189 [extracellular] + pmet_HMR_1692 [cytosol] => 3alpha,7alpha-dihydroxy-5beta-cholestanate [cytosol] + 2 H+ [cytosol] + NADH [cytosol]. (No4), encoded by ALDH9A1.
- 7.9365e-05 prot_P49419 [extracellular] + pmet_HMR_1692 [cytosol] => 3alpha,7alpha-dihydroxy-5beta-cholestanate [cytosol] + 2 H+ [cytosol] + NADH [cytosol]. (No5), encoded by ALDH7A1.
- 1.5288e-07 prot_P11766 [extracellular] + pmet_HMR_1684_REV [cytosol] => 3alpha,7alpha-dihydroxy-5beta-cholestan-26-al [cytosol] + H+ [cytosol] + NADH [cytosol]. (reversible) (No2), encoded by ADH5.
- 3alpha,7alpha-dihydroxy-5beta-cholestanate [endoplasmic reticulum] + ATP [endoplasmic reticulum] + CoA [endoplasmic reticulum] + 0.00017815 prot_Q9Y2P5 [extracellular] => 25(R)DHCA-CoA [endoplasmic reticulum] + AMP [endoplasmic reticulum] + PPi [endoplasmic reticulum]. (No1), encoded by SLC27A5.
- 3alpha,7alpha-dihydroxy-5beta-cholestanate [peroxisome] + ATP [peroxisome] + CoA [peroxisome] + 0.00017815 prot_Q9Y2P5 [extracellular] => 25(R)DHCA-CoA [peroxisome] + AMP [peroxisome] + PPi [peroxisome]. (No1), encoded by SLC27A5.
- 25(R)DHCA-CoA [peroxisome] + 4.5612e-06 prot_Q9UHK6 [extracellular] => 25(S)DHCA-CoA [peroxisome]. (No1), encoded by AMACR.
- 25(S)DHCA-CoA [peroxisome] + O2 [peroxisome] + 6.797e-06 prot_Q99424 [extracellular] => 3alpha,7alpha-dihydroxy-5beta-cholest-24-enoyl-CoA [peroxisome] + H2O2 [peroxisome]. (No1), encoded by ACOX2.
- 3alpha,7alpha-dihydroxy-5beta-cholest-24-enoyl-CoA [peroxisome] + H2O [peroxisome] + 3.858e-09 prot_Q08426 [extracellular] + 3.858e-09 prot_P09110 [extracellular] + 3.858e-09 prot_P51659 [extracellular] => (24R,25R)3alpha,7alpha,24-trihydroxy-5beta-cholestanoyl-CoA [peroxisome]. (No1), encoded by ACAA1 and EHHADH and HSD17B4.
- (24R,25R)3alpha,7alpha,24-trihydroxy-5beta-cholestanoyl-CoA [peroxisome] + NAD+ [peroxisome] + 1.5288e-07 prot_Q08426 [extracellular] + 1.5288e-07 prot_P09110 [extracellular] + 1.5288e-07 prot_P51659 [extracellular] => 3alpha,7alpha-dihydroxy-24-oxo-5beta-cholestanoyl coa [peroxisome] + H+ [peroxisome] + NADH [peroxisome]. (No1), encoded by ACAA1 and EHHADH and HSD17B4.
- 3alpha,7alpha-dihydroxy-24-oxo-5beta-cholestanoyl coa + CoA => pmet_HMR_1710 in the peroxisome. (arm), encoded by ACAA1 or SCP2.
- 1.8769e-05 prot_P09110 [extracellular] + pmet_HMR_1710 [peroxisome] => chenodeoxycholoyl-CoA [peroxisome] + propanoyl-CoA [peroxisome]. (No1), encoded by ACAA1.
- 9.4162e-06 prot_P22307 [extracellular] + pmet_HMR_1710 [peroxisome] => chenodeoxycholoyl-CoA [peroxisome] + propanoyl-CoA [peroxisome]. (No2), encoded by SCP2.
- (24R,25R)3alpha,7alpha,24-trihydroxy-5beta-cholestanoyl-CoA [peroxisome] + 2 H+ [peroxisome] + 2 NADPH [peroxisome] + O2 [peroxisome] + 1.4172e-06 prot_P51659 [extracellular] => 3alpha,7alpha-dihydroxy-5beta-cholest-24-enoyl-CoA [peroxisome] + 3 H2O [peroxisome] + 2 NADP+ [peroxisome]. Hydroxysteroid (17-Beta) Dehydrogenase 4 (No1), encoded by HSD17B4.
- 3alpha,7alpha-dihydroxy-5beta-cholest-24-enoyl-CoA [peroxisome] + FADH2 [peroxisome] + 0.5 O2 [peroxisome] + 6.797e-06 prot_Q99424 [extracellular] => (24R,25R)3alpha,7alpha,24-trihydroxy-5beta-cholestanoyl-CoA [peroxisome] + FAD [peroxisome]. Acyl-Coenzyme A Oxidase 2, Branched Chain (No1), encoded by ACOX2.
- 7 3alpha,7alpha-dihydroxy-5beta-cholest-24-enoyl-CoA [peroxisome] + 3 CO2 [peroxisome] + 8 CoA [peroxisome] + 2 H2O [peroxisome] + 7.533e-05 prot_P22307 [extracellular] => 8 propanoyl-CoA [peroxisome] + 7 Chenodeoxyglycocholoyl Coenzyme A [peroxisome]. Peroxisomal Thiolase 2 (No1), encoded by SCP2.
- 25(S)DHCA-CoA [peroxisome] + 4.5612e-06 prot_Q9UHK6 [extracellular] => 25(R)DHCA-CoA [peroxisome]. (reversible) (No1), encoded by AMACR.
- 25(R)DHCA-CoA [peroxisome] + 0.5 O2 [peroxisome] + 4.5612e-06 prot_Q9UHK6 [extracellular] => 3alpha,7alpha-dihydroxy-5beta-cholest-24-enoyl-CoA [peroxisome] + H2O [peroxisome]. Alpha-Methylacyl Coenzyme A Racemase (Reductase) (No1), encoded by AMACR.
- 25(R)DHCA-CoA [peroxisome] + CoA [peroxisome] + O2 [peroxisome] + 9.4162e-06 prot_P22307 [extracellular] => chenodeoxycholoyl-CoA [peroxisome] + H2O [peroxisome] + propanoyl-CoA [peroxisome]. Propionyl Coenzyme A C2-Trimethyltridecanoyltransferase (No1), encoded by SCP2.
- H2O [cytosol] + sulfochenodeoxycholate [cytosol] + 4.2867e-05 prot_P08842 [extracellular] => chenodiol [cytosol] + H+ [cytosol] + sulfate [cytosol]. (No1), encoded by STS.
- ATP [cytosol] + chenodiol [cytosol] + CoA [cytosol] + 0.00017815 prot_Q9Y2P5 [extracellular] => AMP [cytosol] + chenodeoxycholoyl-CoA [cytosol] + PPi [cytosol]. (reversible) (No1), encoded by SLC27A5.
- chenodeoxycholoyl-CoA + H2O => pmet_HMR_1718 in the cytosol. (arm), encoded by ACOT7 or ACOT2 or ACOT1.
- 8.4175e-07 prot_O00154 [extracellular] + pmet_HMR_1718 [cytosol] => chenodiol [cytosol] + CoA [cytosol] + H+ [cytosol]. (No1), encoded by ACOT7.
- 8.4175e-07 prot_P49753 [extracellular] + pmet_HMR_1718 [cytosol] => chenodiol [cytosol] + CoA [cytosol] + H+ [cytosol]. (No2), encoded by ACOT2.
- 8.4175e-07 prot_Q86TX2 [extracellular] + pmet_HMR_1718 [cytosol] => chenodiol [cytosol] + CoA [cytosol] + H+ [cytosol]. (No3), encoded by ACOT1.
- chenodeoxycholoyl-CoA [cytosol] + glycine [cytosol] + 8.4175e-07 prot_Q14032 [extracellular] => CoA [cytosol] + glycochenodeoxycholate [cytosol]. (No1), encoded by BAAT.
- chenodeoxycholoyl-CoA [cytosol] + taurine [cytosol] + 8.4175e-07 prot_Q14032 [extracellular] => CoA [cytosol] + taurochenodeoxycholate [cytosol]. (No1), encoded by BAAT.
- AMP [cytosol] + chenodeoxycholoyl-CoA [cytosol] + PPi [cytosol] + 0.00017815 prot_Q9Y2P5 [extracellular] => ATP [cytosol] + chenodiol [cytosol] + CoA [cytosol]. (No1), encoded by SLC27A5.
- cholest-5-ene-3beta,7alpha,24(S)-triol [cytosol] + NAD+ [cytosol] + 0.0015753 prot_Q9H2F3 [extracellular] => 4-cholesten-7alpha,24(S)-diol-3-one [cytosol] + H+ [cytosol] + NADH [cytosol]. (No1), encoded by HSD3B7.
- 4-cholesten-7alpha,24(S)-diol-3-one [cytosol] + H+ [cytosol] + NADPH [cytosol] + O2 [cytosol] + 0.00061492 prot_Q9UNU6 [extracellular] => 4-cholesten-7alpha,12alpha,24(S)-triol-3-one [cytosol] + H2O [cytosol] + NADP+ [cytosol]. (No1), encoded by CYP8B1.
- 4-cholesten-7alpha,12alpha,24(S)-triol-3-one [cytosol] + H+ [cytosol] + NADPH [cytosol] + 0.0014245 prot_P51857 [extracellular] => 5beta-cholestan-7alpha,12alpha,24(S)-triol-3-one [cytosol] + NADP+ [cytosol]. (No1), encoded by AKR1D1.
- 5beta-cholestan-7alpha,12alpha,24(S)-triol-3-one [cytosol] + H+ [cytosol] + NADPH [cytosol] + 0.0036075 prot_P17516 [extracellular] => 5beta-cholestan-3alpha,7alpha,12alpha,24(S)-tetrol [cytosol] + NADP+ [cytosol]. (No1), encoded by AKR1C4.
- 4-cholesten-7alpha,24(S)-diol-3-one [cytosol] + H+ [cytosol] + NADPH [cytosol] + 0.0014245 prot_P51857 [extracellular] => 5beta-cholestan-7alpha,24(S)-diol-3-one [cytosol] + NADP+ [cytosol]. (No1), encoded by AKR1D1.
- 5beta-cholestan-7alpha,24(S)-diol-3-one [cytosol] + H+ [cytosol] + NADPH [cytosol] + 0.0036075 prot_P17516 [extracellular] => 5beta-cholestan-3alpha,7alpha,24(S)-triol [cytosol] + NADP+ [cytosol]. (No1), encoded by AKR1C4.
- 5beta-cholestan-3alpha,7alpha,12alpha,24(S)-tetrol [mitochondria] + H+ [mitochondria] + NADPH [mitochondria] + O2 [mitochondria] + 0.0038052 prot_Q02318 [extracellular] => 5beta-cholestan-3alpha,7alpha,12alpha,24(S),27-pentol [mitochondria] + H2O [mitochondria] + NADP+ [mitochondria]. (No1), encoded by CYP27A1.
- 5beta-cholestan-3alpha,7alpha,12alpha,24(S),27-pentol [mitochondria] + H+ [mitochondria] + NADPH [mitochondria] + O2 [mitochondria] + 0.0038052 prot_Q02318 [extracellular] => 3alpha,7alpha,12alpha,24(S)-tetrahydroxy-5beta-cholestan-27-al [mitochondria] + 2 H2O [mitochondria] + NADP+ [mitochondria]. (No1), encoded by CYP27A1.
- 3alpha,7alpha,12alpha,24(S)-tetrahydroxy-5beta-cholestan-27-al [mitochondria] + NADPH [mitochondria] + O2 [mitochondria] + 0.0038052 prot_Q02318 [extracellular] => H2O [mitochondria] + NADP+ [mitochondria] + tetraHCA [mitochondria]. (No1), encoded by CYP27A1.
- 5beta-cholestan-3alpha,7alpha,24(S)-triol [mitochondria] + H+ [mitochondria] + NADPH [mitochondria] + O2 [mitochondria] + 0.0038052 prot_Q02318 [extracellular] => 5beta-cholestan-3alpha,7alpha,24(S),27-tetrol [mitochondria] + H2O [mitochondria] + NADP+ [mitochondria]. (No1), encoded by CYP27A1.
- 5beta-cholestan-3alpha,7alpha,24(S),27-tetrol [mitochondria] + H+ [mitochondria] + NADPH [mitochondria] + O2 [mitochondria] + 0.0038052 prot_Q02318 [extracellular] => 3alpha,7alpha,24(S)-trihydroxy-5beta-cholestan-27-al [mitochondria] + 2 H2O [mitochondria] + NADP+ [mitochondria]. (No1), encoded by CYP27A1.
- 3alpha,7alpha,24(S)-trihydroxy-5beta-cholestan-27-al [mitochondria] + NADPH [mitochondria] + O2 [mitochondria] + 0.0038052 prot_Q02318 [extracellular] => 3,7,24THCA [mitochondria] + H2O [mitochondria] + NADP+ [mitochondria]. (No1), encoded by CYP27A1.
- ATP [cytosol] + CoA [cytosol] + tetraHCA [cytosol] + 0.00017815 prot_Q9Y2P5 [extracellular] => 25(R)TetraHCA-CoA [cytosol] + AMP [cytosol] + PPi [cytosol]. (No1), encoded by SLC27A5.
- 3,7,24THCA [cytosol] + ATP [cytosol] + CoA [cytosol] + 0.00017815 prot_Q9Y2P5 [extracellular] => 3,7,24THCA-CoA [cytosol] + AMP [cytosol] + PPi [cytosol]. (No1), encoded by SLC27A5.
- 25(R)TetraHCA-CoA [peroxisome] + 4.5612e-06 prot_Q9UHK6 [extracellular] => (24R,25R)3alpha,7alpha,12alpha,24-tetrahydroxy-5beta-cholestanoyl-CoA [peroxisome]. (No1), encoded by AMACR.
- 3,7,24THCA-CoA [peroxisome] + 4.5612e-06 prot_Q9UHK6 [extracellular] => (24R,25R)3alpha,7alpha,24-trihydroxy-5beta-cholestanoyl-CoA [peroxisome]. (No1), encoded by AMACR.
- cholesterol [mitochondria] + H+ [mitochondria] + NADPH [mitochondria] + O2 [mitochondria] + 0.023742 prot_Q02318 [extracellular] => 27-hydroxycholesterol [mitochondria] + H2O [mitochondria] + NADP+ [mitochondria]. (No1), encoded by CYP27A1.
- 27-hydroxycholesterol [cytosol] + H+ [cytosol] + NADPH [cytosol] + O2 [cytosol] + 0.0084175 prot_O75881 [extracellular] => cholest-5-ene-3beta,7alpha,27-triol [cytosol] + H2O [cytosol] + NADP+ [cytosol]. (No1), encoded by CYP7B1.
- cholest-5-ene-3beta,7alpha,27-triol [cytosol] + NAD+ [cytosol] + 0.0015753 prot_Q9H2F3 [extracellular] => 4-cholesten-7alpha,27-diol-3-one [cytosol] + H+ [cytosol] + NADH [cytosol]. (No1), encoded by HSD3B7.
- 26-hydroxycholesterol [cytosol] + H+ [cytosol] + NADPH [cytosol] + O2 [cytosol] + 0.0038052 prot_Q02318 [extracellular] => cholest-5-ene-3beta,7alpha,27-triol [cytosol] + H2O [cytosol] + NADP+ [cytosol]. (No1), encoded by CYP27A1.
- 5beta-cholestan-3alpha,7alpha,12alpha-triol [endoplasmic reticulum] + H+ [endoplasmic reticulum] + NADPH [endoplasmic reticulum] + O2 [endoplasmic reticulum] + 2.1786e-05 prot_P08684 [extracellular] => 5beta-cholestane-3alpha,7alpha,12alpha,25-tetrol [endoplasmic reticulum] + H2O [endoplasmic reticulum] + NADP+ [endoplasmic reticulum]. (No1), encoded by CYP3A4.
- 5beta-cholestane-3alpha,7alpha,12alpha,25-tetrol [endoplasmic reticulum] + H+ [endoplasmic reticulum] + NADPH [endoplasmic reticulum] + O2 [endoplasmic reticulum] + 0.0038052 prot_Q02318 [extracellular] => 5beta-cholestane-3alpha,7alpha,12alpha,24s,25-pentol [endoplasmic reticulum] + H2O [endoplasmic reticulum] + NADP+ [endoplasmic reticulum]. (No1), encoded by CYP27A1.
- 5beta-cholestane-3alpha,7alpha,12alpha,24s,25-pentol + NADP+ => pmet_HMR_1813_REV in the endoplasmic reticulum. (reversible) (arm), encoded by HSD17B14 or HSD3B7 or DHRS2 or HTATIP2 or RDH10 or MDH1B or RDH12 or CBR4 or CTBP1 or RDH13 or BDH2 or HSD11B1L or WWOX or ADH5 or HSD17B11 or HSD17B8 or RDH14.
- 1.1067e-06 prot_Q9BPX1 [extracellular] + pmet_HMR_1813_REV [endoplasmic reticulum] => 3alpha,7alpha,12alpha,25-tetrahydroxy-5beta-cholestane-24-one [endoplasmic reticulum] + H+ [endoplasmic reticulum] + NADPH [endoplasmic reticulum]. (reversible) (No1), encoded by HSD17B14.
- 3alpha,7alpha,12alpha,25-tetrahydroxy-5beta-cholestane-24-one + H+ + NADPH => pmet_HMR_1813 in the endoplasmic reticulum. (arm), encoded by HSD17B14 or HSD3B7 or DHRS2 or HTATIP2 or RDH10 or MDH1B or RDH12 or CBR4 or CTBP1 or RDH13 or BDH2 or HSD11B1L or WWOX or ADH5 or HSD17B11 or HSD17B8 or RDH14.
- 1.5518e-06 prot_Q9BPX1 [extracellular] + pmet_HMR_1813 [endoplasmic reticulum] => 5beta-cholestane-3alpha,7alpha,12alpha,24s,25-pentol [endoplasmic reticulum] + NADP+ [endoplasmic reticulum]. (No1), encoded by HSD17B14.

Subsystem: Bile acid biosynthesis